A KEGG organism pathway
Organism: Macrobrachium nipponense (oriental river prawn) (Eukaryotes > Animals > other Arthropods > Crustaceans) (part 1 of 10)
Projected from a reference pathway through KEGG orthologs, so not all of it need apply to this organism.

Reaction sequence 1:
1) Acetyl-[acyl-carrier protein] + Malonyl-[acyl-carrier protein] <=> Acetoacetyl-[acp]. Acetyl-[acyl-carrier protein] + Malonyl-[acyl-carrier protein] <=> Acetoacetyl-[acp] + CO2 + Acyl-carrier protein (R04355, EC 2.3.1.179, 2.3.1.85). Catalysed by fatty acid synthase, animal type: 135220752; 3-oxoacyl-[acyl-carrier-protein] synthase II: 135227148.
2) Acetoacetyl-[acp] <=> (3R)-3-Hydroxybutanoyl-[acyl-carrier protein]. (3R)-3-Hydroxybutanoyl-[acyl-carrier protein] + NADP+ <=> Acetoacetyl-[acp] + NADPH + H+ (R04533, EC 2.3.1.85). Catalysed by fatty acid synthase, animal type: 135220752.
3) (3R)-3-Hydroxybutanoyl-[acyl-carrier protein] <=> But-2-enoyl-[acyl-carrier protein]. (3R)-3-Hydroxybutanoyl-[acyl-carrier protein] <=> But-2-enoyl-[acyl-carrier protein] + H2O (R04428, EC 2.3.1.85, 4.2.1.-). Catalysed by fatty acid synthase, animal type: 135220752; 3-hydroxyacyl-thioester dehydratase, animal type: 135214648.
4) But-2-enoyl-[acyl-carrier protein] <=> Butyryl-[acp]. Butyryl-[acp] + NADP+ <=> But-2-enoyl-[acyl-carrier protein] + NADPH + H+ (R04430, EC 2.3.1.85). Catalysed by fatty acid synthase, animal type: 135220752.
5) Butyryl-[acp] + Malonyl-[acyl-carrier protein] <=> 3-Oxohexanoyl-[acp]. Butyryl-[acp] + Malonyl-[acyl-carrier protein] <=> 3-Oxohexanoyl-[acp] + CO2 + Acyl-carrier protein (R04952, EC 2.3.1.179, 2.3.1.85). Catalysed by fatty acid synthase, animal type: 135220752; 3-oxoacyl-[acyl-carrier-protein] synthase II: 135227148.
6) 3-Oxohexanoyl-[acp] <=> (3R)-3-Hydroxyhexanoyl-[acyl-carrier protein]. (3R)-3-Hydroxyhexanoyl-[acyl-carrier protein] + NADP+ <=> 3-Oxohexanoyl-[acp] + NADPH + H+ (R04953, EC 2.3.1.85). Catalysed by fatty acid synthase, animal type: 135220752.
7) (3R)-3-Hydroxyhexanoyl-[acyl-carrier protein] <=> trans-Hex-2-enoyl-[acp]. (3R)-3-Hydroxyhexanoyl-[acyl-carrier protein] <=> trans-Hex-2-enoyl-[acp] + H2O (R04954, EC 2.3.1.85, 4.2.1.-). Catalysed by fatty acid synthase, animal type: 135220752; 3-hydroxyacyl-thioester dehydratase, animal type: 135214648.
8) trans-Hex-2-enoyl-[acp] <=> Hexanoyl-[acp]. Hexanoyl-[acp] + NADP+ <=> trans-Hex-2-enoyl-[acp] + NADPH + H+ (R04956, EC 2.3.1.85). Catalysed by fatty acid synthase, animal type: 135220752.
9) Hexanoyl-[acp] + Malonyl-[acyl-carrier protein] <=> 3-Oxooctanoyl-[acp]. Hexanoyl-[acp] + Malonyl-[acyl-carrier protein] <=> 3-Oxooctanoyl-[acp] + CO2 + Acyl-carrier protein (R04957, EC 2.3.1.179, 2.3.1.85). Catalysed by fatty acid synthase, animal type: 135220752; 3-oxoacyl-[acyl-carrier-protein] synthase II: 135227148.
10) 3-Oxooctanoyl-[acp] <=> (3R)-3-Hydroxyoctanoyl-[acyl-carrier protein]. (3R)-3-Hydroxyoctanoyl-[acyl-carrier protein] + NADP+ <=> 3-Oxooctanoyl-[acp] + NADPH + H+ (R04536, EC 2.3.1.85). Catalysed by fatty acid synthase, animal type: 135220752.
11) (3R)-3-Hydroxyoctanoyl-[acyl-carrier protein] <=> trans-Oct-2-enoyl-[acp]. (3R)-3-Hydroxyoctanoyl-[acyl-carrier protein] <=> trans-Oct-2-enoyl-[acp] + H2O (R04537, EC 2.3.1.85, 4.2.1.-). Catalysed by fatty acid synthase, animal type: 135220752; 3-hydroxyacyl-thioester dehydratase, animal type: 135214648.
12) trans-Oct-2-enoyl-[acp] <=> Octanoyl-[acp]. Octanoyl-[acp] + NADP+ <=> trans-Oct-2-enoyl-[acp] + NADPH + H+ (R04959, EC 2.3.1.85). Catalysed by fatty acid synthase, animal type: 135220752.
13) Octanoyl-[acp] + Malonyl-[acyl-carrier protein] <=> 3-Oxodecanoyl-[acp]. Octanoyl-[acp] + Malonyl-[acyl-carrier protein] <=> 3-Oxodecanoyl-[acp] + CO2 + Acyl-carrier protein (R04960, EC 2.3.1.179, 2.3.1.85). Catalysed by fatty acid synthase, animal type: 135220752; 3-oxoacyl-[acyl-carrier-protein] synthase II: 135227148.
14) 3-Oxodecanoyl-[acp] <=> (3R)-3-Hydroxydecanoyl-[acyl-carrier protein]. (3R)-3-Hydroxydecanoyl-[acyl-carrier protein] + NADP+ <=> 3-Oxodecanoyl-[acp] + NADPH (R04534, EC 2.3.1.85). Catalysed by fatty acid synthase, animal type: 135220752.
15) (3R)-3-Hydroxydecanoyl-[acyl-carrier protein] <=> trans-Dec-2-enoyl-[acp]. (3R)-3-Hydroxydecanoyl-[acyl-carrier protein] <=> trans-Dec-2-enoyl-[acp] + H2O (R04535, EC 2.3.1.85, 4.2.1.-). Catalysed by fatty acid synthase, animal type: 135220752; 3-hydroxyacyl-thioester dehydratase, animal type: 135214648.
16) trans-Dec-2-enoyl-[acp] <=> Decanoyl-[acp]. Decanoyl-[acp] + NADP+ <=> trans-Dec-2-enoyl-[acp] + NADPH + H+ (R04962, EC 2.3.1.85). Catalysed by fatty acid synthase, animal type: 135220752.
17) Decanoyl-[acp] + Malonyl-[acyl-carrier protein] <=> 3-Oxododecanoyl-[acp]. Decanoyl-[acp] + Malonyl-[acyl-carrier protein] <=> 3-Oxododecanoyl-[acp] + CO2 + Acyl-carrier protein (R04963, EC 2.3.1.179, 2.3.1.85). Catalysed by fatty acid synthase, animal type: 135220752; 3-oxoacyl-[acyl-carrier-protein] synthase II: 135227148.
18) 3-Oxododecanoyl-[acp] <=> (3R)-3-Hydroxydodecanoyl-[acyl-carrier protein]. (3R)-3-Hydroxydodecanoyl-[acyl-carrier protein] + NADP+ <=> 3-Oxododecanoyl-[acp] + NADPH + H+ (R04964, EC 2.3.1.85). Catalysed by fatty acid synthase, animal type: 135220752.
19) (3R)-3-Hydroxydodecanoyl-[acyl-carrier protein] <=> trans-Dodec-2-enoyl-[acp]. (3R)-3-Hydroxydodecanoyl-[acyl-carrier protein] <=> trans-Dodec-2-enoyl-[acp] + H2O (R04965, EC 2.3.1.85, 4.2.1.-). Catalysed by fatty acid synthase, animal type: 135220752; 3-hydroxyacyl-thioester dehydratase, animal type: 135214648.
20) trans-Dodec-2-enoyl-[acp] <=> Dodecanoyl-[acyl-carrier protein]. Dodecanoyl-[acyl-carrier protein] + NADP+ <=> trans-Dodec-2-enoyl-[acp] + NADPH + H+ (R04725, EC 2.3.1.85). Catalysed by fatty acid synthase, animal type: 135220752.
21) Dodecanoyl-[acyl-carrier protein] + Malonyl-[acyl-carrier protein] <=> 3-Oxotetradecanoyl-[acp]. Dodecanoyl-[acyl-carrier protein] + Malonyl-[acyl-carrier protein] <=> 3-Oxotetradecanoyl-[acp] + CO2 + Acyl-carrier protein (R04726, EC 2.3.1.179, 2.3.1.85). Catalysed by fatty acid synthase, animal type: 135220752; 3-oxoacyl-[acyl-carrier-protein] synthase II: 135227148.
22) 3-Oxotetradecanoyl-[acp] <=> (3R)-3-Hydroxytetradecanoyl-[acyl-carrier protein]. (3R)-3-Hydroxytetradecanoyl-[acyl-carrier protein] + NADP+ <=> 3-Oxotetradecanoyl-[acp] + NADPH + H+ (R04566, EC 2.3.1.85). Catalysed by fatty acid synthase, animal type: 135220752.
23) (3R)-3-Hydroxytetradecanoyl-[acyl-carrier protein] <=> trans-Tetradec-2-enoyl-[acp]. (3R)-3-Hydroxytetradecanoyl-[acyl-carrier protein] <=> trans-Tetradec-2-enoyl-[acp] + H2O (R04568, EC 2.3.1.85, 4.2.1.-). Catalysed by fatty acid synthase, animal type: 135220752; 3-hydroxyacyl-thioester dehydratase, animal type: 135214648.
24) trans-Tetradec-2-enoyl-[acp] <=> Tetradecanoyl-[acp]. Tetradecanoyl-[acp] + NADP+ <=> trans-Tetradec-2-enoyl-[acp] + NADPH + H+ (R04967, EC 2.3.1.85). Catalysed by fatty acid synthase, animal type: 135220752.
25) Tetradecanoyl-[acp] + Malonyl-[acyl-carrier protein] <=> 3-Oxohexadecanoyl-[acp]. Tetradecanoyl-[acp] + Malonyl-[acyl-carrier protein] <=> 3-Oxohexadecanoyl-[acp] + CO2 + Acyl-carrier protein (R04968, EC 2.3.1.179, 2.3.1.85). Catalysed by fatty acid synthase, animal type: 135220752; 3-oxoacyl-[acyl-carrier-protein] synthase II: 135227148.
26) 3-Oxohexadecanoyl-[acp] <=> (3R)-3-Hydroxypalmitoyl-[acyl-carrier protein]. (3R)-3-Hydroxypalmitoyl-[acyl-carrier protein] + NADP+ <=> 3-Oxohexadecanoyl-[acp] + NADPH + H+ (R04543, EC 2.3.1.85). Catalysed by fatty acid synthase, animal type: 135220752.
27) (3R)-3-Hydroxypalmitoyl-[acyl-carrier protein] <=> trans-Hexadec-2-enoyl-[acp]. (3R)-3-Hydroxypalmitoyl-[acyl-carrier protein] <=> trans-Hexadec-2-enoyl-[acp] + H2O (R04544, EC 2.3.1.85, 4.2.1.-). Catalysed by fatty acid synthase, animal type: 135220752; 3-hydroxyacyl-thioester dehydratase, animal type: 135214648.
28) trans-Hexadec-2-enoyl-[acp] <=> Hexadecanoyl-[acp]. Hexadecanoyl-[acp] + NADP+ <=> trans-Hexadec-2-enoyl-[acp] + NADPH + H+ (R04970, EC 2.3.1.85). Catalysed by fatty acid synthase, animal type: 135220752.

Reaction sequence 2:
1) Palmitoyl-CoA <=> trans-Hexadec-2-enoyl-CoA. Palmitoyl-CoA + FAD <=> trans-Hexadec-2-enoyl-CoA + FADH2 (R01279, EC 1.3.3.6, 1.3.8.7, 1.3.8.8, 1.3.8.9). Catalysed by acyl-CoA oxidase: 135209180, 135209181, 135211991, 135212067, 135212213; acyl-CoA dehydrogenase: Mcad (135219189); long-chain-acyl-CoA dehydrogenase: 135216427; very long chain acyl-CoA dehydrogenase: Acadvl (135218542).
2) trans-Hexadec-2-enoyl-CoA <=> (S)-3-Hydroxyhexadecanoyl-CoA. (S)-3-Hydroxyhexadecanoyl-CoA <=> trans-Hexadec-2-enoyl-CoA + H2O (R04738, EC 4.2.1.17). Catalysed by enoyl-CoA hydratase: 135196886; enoyl-CoA hydratase / long-chain 3-hydroxyacyl-CoA dehydrogenase: 135200987, Mtpalpha (135200989).
3) (S)-3-Hydroxyhexadecanoyl-CoA <=> 3-Oxopalmitoyl-CoA. (S)-3-Hydroxyhexadecanoyl-CoA + NAD+ <=> 3-Oxopalmitoyl-CoA + NADH + H+ (R04737, EC 1.1.1.211, 1.1.1.35). Catalysed by 3-hydroxyacyl-CoA dehydrogenase: 135219087; enoyl-CoA hydratase / long-chain 3-hydroxyacyl-CoA dehydrogenase: 135200987, Mtpalpha.
4) 3-Oxopalmitoyl-CoA <=> Tetradecanoyl-CoA + Acetyl-CoA. Tetradecanoyl-CoA + Acetyl-CoA <=> CoA + 3-Oxopalmitoyl-CoA (R03991, EC 2.3.1.16). Catalysed by acetyl-CoA acyltransferase 2: yip2 (135198816); acetyl-CoA acyltransferase: Mtpbeta (135219440).
5) Tetradecanoyl-CoA <=> trans-Tetradec-2-enoyl-CoA. Tetradecanoyl-CoA + FAD <=> trans-Tetradec-2-enoyl-CoA + FADH2 (R03990, EC 1.3.3.6, 1.3.8.7, 1.3.8.8, 1.3.8.9). Catalysed by acyl-CoA oxidase: 135209180, 135209181, 135211991, 135212067, 135212213; acyl-CoA dehydrogenase: Mcad; long-chain-acyl-CoA dehydrogenase: 135216427; very long chain acyl-CoA dehydrogenase: Acadvl.
6) trans-Tetradec-2-enoyl-CoA <=> (S)-3-Hydroxytetradecanoyl-CoA. (S)-3-Hydroxytetradecanoyl-CoA <=> trans-Tetradec-2-enoyl-CoA + H2O (R04740, EC 4.2.1.17). Catalysed by enoyl-CoA hydratase: 135196886; enoyl-CoA hydratase / long-chain 3-hydroxyacyl-CoA dehydrogenase: 135200987, Mtpalpha.
7) (S)-3-Hydroxytetradecanoyl-CoA <=> 3-Oxotetradecanoyl-CoA. (S)-3-Hydroxytetradecanoyl-CoA + NAD+ <=> 3-Oxotetradecanoyl-CoA + NADH (R04739, EC 1.1.1.211, 1.1.1.35). Catalysed by 3-hydroxyacyl-CoA dehydrogenase: 135219087; enoyl-CoA hydratase / long-chain 3-hydroxyacyl-CoA dehydrogenase: 135200987, Mtpalpha.
8) 3-Oxotetradecanoyl-CoA <=> Lauroyl-CoA + Acetyl-CoA. Lauroyl-CoA + Acetyl-CoA <=> CoA + 3-Oxotetradecanoyl-CoA (R03858, EC 2.3.1.16). Catalysed by acetyl-CoA acyltransferase 2: yip2; acetyl-CoA acyltransferase: Mtpbeta.
9) Lauroyl-CoA <=> 2-trans-Dodecenoyl-CoA. Lauroyl-CoA + FAD <=> 2-trans-Dodecenoyl-CoA + FADH2 (R03857, EC 1.3.3.6, 1.3.8.7, 1.3.8.8). Catalysed by acyl-CoA oxidase: 135209180, 135209181, 135211991, 135212067, 135212213; acyl-CoA dehydrogenase: Mcad; long-chain-acyl-CoA dehydrogenase: 135216427.
10) 2-trans-Dodecenoyl-CoA <=> (S)-3-Hydroxydodecanoyl-CoA. (S)-3-Hydroxydodecanoyl-CoA <=> 2-trans-Dodecenoyl-CoA + H2O (R04170, EC 4.2.1.17). Catalysed by enoyl-CoA hydratase: 135196886; enoyl-CoA hydratase / long-chain 3-hydroxyacyl-CoA dehydrogenase: 135200987, Mtpalpha.
11) (S)-3-Hydroxydodecanoyl-CoA <=> 3-Oxododecanoyl-CoA. (S)-3-Hydroxydodecanoyl-CoA + NAD+ <=> 3-Oxododecanoyl-CoA + NADH + H+ (R04741, EC 1.1.1.211, 1.1.1.35). Catalysed by 3-hydroxyacyl-CoA dehydrogenase: 135219087; enoyl-CoA hydratase / long-chain 3-hydroxyacyl-CoA dehydrogenase: 135200987, Mtpalpha.
12) 3-Oxododecanoyl-CoA <=> Decanoyl-CoA + Acetyl-CoA. Decanoyl-CoA + Acetyl-CoA <=> CoA + 3-Oxododecanoyl-CoA (R04742, EC 2.3.1.16). Catalysed by acetyl-CoA acyltransferase 2: yip2; acetyl-CoA acyltransferase: Mtpbeta.
13) Decanoyl-CoA <=> trans-Dec-2-enoyl-CoA. Decanoyl-CoA + FAD <=> trans-Dec-2-enoyl-CoA + FADH2 (R04754, EC 1.3.3.6, 1.3.8.7, 1.3.8.8). Catalysed by acyl-CoA oxidase: 135209180, 135209181, 135211991, 135212067, 135212213; acyl-CoA dehydrogenase: Mcad; long-chain-acyl-CoA dehydrogenase: 135216427.
14) trans-Dec-2-enoyl-CoA <=> (S)-Hydroxydecanoyl-CoA. (S)-Hydroxydecanoyl-CoA <=> trans-Dec-2-enoyl-CoA + H2O (R04744, EC 4.2.1.17). Catalysed by enoyl-CoA hydratase: 135196886; enoyl-CoA hydratase / long-chain 3-hydroxyacyl-CoA dehydrogenase: 135200987, Mtpalpha.
15) (S)-Hydroxydecanoyl-CoA <=> 3-Oxodecanoyl-CoA. (S)-Hydroxydecanoyl-CoA + NAD+ <=> 3-Oxodecanoyl-CoA + NADH + H+ (R04743, EC 1.1.1.211, 1.1.1.35). Catalysed by 3-hydroxyacyl-CoA dehydrogenase: 135219087; enoyl-CoA hydratase / long-chain 3-hydroxyacyl-CoA dehydrogenase: 135200987, Mtpalpha.
16) 3-Oxodecanoyl-CoA <=> Octanoyl-CoA + Acetyl-CoA. Octanoyl-CoA + Acetyl-CoA <=> CoA + 3-Oxodecanoyl-CoA (R03778, EC 2.3.1.16). Catalysed by acetyl-CoA acyltransferase 2: yip2; acetyl-CoA acyltransferase: Mtpbeta.
17) Octanoyl-CoA <=> trans-Oct-2-enoyl-CoA. Octanoyl-CoA + FAD <=> trans-Oct-2-enoyl-CoA + FADH2 (R03777, EC 1.3.3.6, 1.3.8.7, 1.3.8.8). Catalysed by acyl-CoA oxidase: 135209180, 135209181, 135211991, 135212067, 135212213; acyl-CoA dehydrogenase: Mcad; long-chain-acyl-CoA dehydrogenase: 135216427.
18) trans-Oct-2-enoyl-CoA <=> (S)-3-Hydroxyoctanoyl-CoA. (S)-3-Hydroxyoctanoyl-CoA <=> trans-Oct-2-enoyl-CoA + H2O (R04746, EC 4.2.1.17). Catalysed by enoyl-CoA hydratase: 135196886; enoyl-CoA hydratase / long-chain 3-hydroxyacyl-CoA dehydrogenase: 135200987, Mtpalpha.
19) (S)-3-Hydroxyoctanoyl-CoA <=> 3-Oxooctanoyl-CoA. (S)-3-Hydroxyoctanoyl-CoA + NAD+ <=> 3-Oxooctanoyl-CoA + NADH + H+ (R04745, EC 1.1.1.211, 1.1.1.35). Catalysed by 3-hydroxyacyl-CoA dehydrogenase: 135219087; enoyl-CoA hydratase / long-chain 3-hydroxyacyl-CoA dehydrogenase: 135200987, Mtpalpha.
20) 3-Oxooctanoyl-CoA <=> Hexanoyl-CoA + Acetyl-CoA. Hexanoyl-CoA + Acetyl-CoA <=> CoA + 3-Oxooctanoyl-CoA (R04747, EC 2.3.1.16). Catalysed by acetyl-CoA acyltransferase 2: yip2; acetyl-CoA acyltransferase: Mtpbeta.
21) Hexanoyl-CoA <=> trans-Hex-2-enoyl-CoA. Hexanoyl-CoA + FAD <=> trans-Hex-2-enoyl-CoA + FADH2 (R04751, EC 1.3.3.6, 1.3.8.1, 1.3.8.5, 1.3.8.7, 1.3.8.8). Catalysed by acyl-CoA oxidase: 135209180, 135209181, 135211991, 135212067, 135212213; butyryl-CoA dehydrogenase: 135202266, 135202273; acyl-CoA dehydrogenase: Mcad; long-chain-acyl-CoA dehydrogenase: 135216427; short-chain 2-methylacyl-CoA dehydrogenase: 135222446.
22) trans-Hex-2-enoyl-CoA <=> (S)-Hydroxyhexanoyl-CoA. (S)-Hydroxyhexanoyl-CoA <=> trans-Hex-2-enoyl-CoA + H2O (R04749, EC 4.2.1.17). Catalysed by enoyl-CoA hydratase: 135196886; enoyl-CoA hydratase / long-chain 3-hydroxyacyl-CoA dehydrogenase: 135200987, Mtpalpha.
23) (S)-Hydroxyhexanoyl-CoA <=> 3-Oxohexanoyl-CoA. (S)-Hydroxyhexanoyl-CoA + NAD+ <=> 3-Oxohexanoyl-CoA + NADH + H+ (R04748, EC 1.1.1.211, 1.1.1.35). Catalysed by 3-hydroxyacyl-CoA dehydrogenase: 135219087; enoyl-CoA hydratase / long-chain 3-hydroxyacyl-CoA dehydrogenase: 135200987, Mtpalpha.
24) 3-Oxohexanoyl-CoA <=> Butanoyl-CoA + Acetyl-CoA. Acetyl-CoA + Butanoyl-CoA <=> CoA + 3-Oxohexanoyl-CoA (R01177, EC 2.3.1.16, 2.3.1.9). Catalysed by acetyl-CoA C-acetyltransferase: Acat1 (135200876), Acat2 (135216329); acetyl-CoA acyltransferase 2: yip2; acetyl-CoA acyltransferase: Mtpbeta.
25) Butanoyl-CoA <=> Crotonoyl-CoA. Butanoyl-CoA + FAD <=> FADH2 + Crotonoyl-CoA (R01175, EC 1.3.3.6, 1.3.8.1, 1.3.8.7). Catalysed by acyl-CoA oxidase: 135209180, 135209181, 135211991, 135212067, 135212213; butyryl-CoA dehydrogenase: 135202266, 135202273; acyl-CoA dehydrogenase: Mcad; short-chain 2-methylacyl-CoA dehydrogenase: 135222446.
26) Crotonoyl-CoA <=> (S)-3-Hydroxybutanoyl-CoA. (S)-3-Hydroxybutanoyl-CoA <=> Crotonoyl-CoA + H2O (R03026, EC 4.2.1.17). Catalysed by enoyl-CoA hydratase: 135196886; enoyl-CoA hydratase / long-chain 3-hydroxyacyl-CoA dehydrogenase: 135200987, Mtpalpha.
27) (S)-3-Hydroxybutanoyl-CoA <=> Acetoacetyl-CoA. (S)-3-Hydroxybutanoyl-CoA + NAD+ <=> Acetoacetyl-CoA + NADH + H+ (R01975, EC 1.1.1.35). Catalysed by 3-hydroxyacyl-CoA dehydrogenase: 135219087.
28) Acetoacetyl-CoA <=> Acetyl-CoA. 2 Acetyl-CoA <=> CoA + Acetoacetyl-CoA (R00238, EC 2.3.1.16, 2.3.1.9). Catalysed by acetyl-CoA C-acetyltransferase: Acat1, Acat2; acetyl-CoA acyltransferase 2: yip2; acetyl-CoA acyltransferase: Mtpbeta.

Reaction sequence 3:
1) Acetyl-CoA + Oxaloacetate <=> Citrate. Citrate + CoA <=> Acetyl-CoA + H2O + Oxaloacetate (R00351, EC 2.3.3.1). Catalysed by citrate synthase: 135202129, 135223989.
2) Citrate <=> Isocitrate. Citrate <=> cis-Aconitate + H2O (R01325, EC 4.2.1.3). Catalysed by aconitate hydratase: 135196435, 135217117. Then: Isocitrate <=> cis-Aconitate + H2O (R01900, EC 4.2.1.3). Catalysed by aconitate hydratase: 135196435, 135217117. Alternatively: Citrate <=> Isocitrate (R01324, EC 4.2.1.3). Catalysed by aconitate hydratase: 135196435, 135217117.
3) Isocitrate <=> 2-Oxoglutarate. Isocitrate + NADP+ <=> Oxalosuccinate + NADPH + H+ (R01899, EC 1.1.1.42). Catalysed by isocitrate dehydrogenase: Idh (135200255), 135212086. Then: Oxalosuccinate <=> 2-Oxoglutarate + CO2 (R00268, EC 1.1.1.42). Catalysed by isocitrate dehydrogenase: Idh, 135212086. Alternatively: Isocitrate + NADP+ <=> 2-Oxoglutarate + CO2 + NADPH + H+ (R00267, EC 1.1.1.42). Catalysed by isocitrate dehydrogenase: Idh, 135212086. Alternatively: Isocitrate + NAD+ <=> 2-Oxoglutarate + CO2 + NADH + H+ (R00709, EC 1.1.1.41). Catalysed by isocitrate dehydrogenase (NAD+): 135207322, Idh3b (135210261), Idh3a (135215537).
4) 2-Oxoglutarate + Enzyme N6-(lipoyl)lysine => [Dihydrolipoyllysine-residue succinyltransferase] S-succinyldihydrolipoyllysine. 2-Oxoglutarate + Thiamin diphosphate <=> 3-Carboxy-1-hydroxypropyl-ThPP + CO2 (R00621, EC 1.2.4.2). Catalysed by 2-oxoglutarate dehydrogenase E1 component: Nc73EF (135219682). Then: 3-Carboxy-1-hydroxypropyl-ThPP + Enzyme N6-(lipoyl)lysine <=> [Dihydrolipoyllysine-residue succinyltransferase] S-succinyldihydrolipoyllysine + Thiamin diphosphate (R03316, EC 1.2.4.2). Catalysed by 2-oxoglutarate dehydrogenase E1 component: Nc73EF. Alternatively: 2-Oxoglutarate + Enzyme N6-(lipoyl)lysine <=> [Dihydrolipoyllysine-residue succinyltransferase] S-succinyldihydrolipoyllysine + CO2 (R01700, EC 1.2.4.2). Catalysed by 2-oxoglutarate dehydrogenase E1 component: Nc73EF.
5) [Dihydrolipoyllysine-residue succinyltransferase] S-succinyldihydrolipoyllysine => Succinyl-CoA + Enzyme N6-(dihydrolipoyl)lysine. Succinyl-CoA + Enzyme N6-(dihydrolipoyl)lysine <=> CoA + [Dihydrolipoyllysine-residue succinyltransferase] S-succinyldihydrolipoyllysine (R02570, EC 2.3.1.61). Catalysed by 2-oxoglutarate dehydrogenase E2 component (dihydrolipoamide succinyltransferase): 135216060.
6) Enzyme N6-(dihydrolipoyl)lysine <=> Enzyme N6-(lipoyl)lysine. Enzyme N6-(dihydrolipoyl)lysine + NAD+ <=> Enzyme N6-(lipoyl)lysine + NADH + H+ (R07618, EC 1.8.1.4). Catalysed by dihydrolipoyl dehydrogenase: 135224739.
7) Succinyl-CoA <=> Succinate. GTP + Succinate + CoA <=> GDP + Orthophosphate + Succinyl-CoA (R00432, EC 6.2.1.4). Catalysed by succinyl-CoA synthetase alpha subunit: Scsalpha1 (135219755); succinyl-CoA synthetase beta subunit: ScsbetaA (135196410), 135201912. Alternatively: ITP + Succinate + CoA <=> IDP + Orthophosphate + Succinyl-CoA (R00727, EC 6.2.1.4). Catalysed by succinyl-CoA synthetase alpha subunit: Scsalpha1; succinyl-CoA synthetase beta subunit: ScsbetaA, 135201912.
8) Succinate <=> Fumarate. Quinone + Succinate <=> Hydroquinone + Fumarate (R02164, EC 1.3.5.1). Catalysed by succinate dehydrogenase (ubiquinone) flavoprotein subunit: SdhA (135201379); succinate dehydrogenase (ubiquinone) iron-sulfur subunit: 135208026, 135208027; succinate dehydrogenase (ubiquinone) cytochrome b560 subunit: 135205316; succinate dehydrogenase (ubiquinone) membrane anchor subunit: SdhD (135196176).
9) Fumarate <=> (S)-Malate. (S)-Malate <=> Fumarate + H2O (R01082, EC 4.2.1.2). Catalysed by fumarate hydratase, class II: 135208639.
10) (S)-Malate <=> Oxaloacetate. (S)-Malate + NAD+ <=> Oxaloacetate + NADH + H+ (R00342, EC 1.1.1.37). Catalysed by malate dehydrogenase: Mdh1 (135209132); malate dehydrogenase: Mdh2 (135207240).

Reaction sequence 4:
1) beta-D-Glucose 6-phosphate <=> D-Glucono-1,5-lactone 6-phosphate. beta-D-Glucose 6-phosphate + NADP+ <=> D-Glucono-1,5-lactone 6-phosphate + NADPH + H+ (R02736, EC 1.1.1.363, 1.1.1.49). Catalysed by glucose-6-phosphate 1-dehydrogenase: Zw (135201461). Alternatively: beta-D-Glucose 6-phosphate + NAD+ <=> D-Glucono-1,5-lactone 6-phosphate + NADH + H+ (R10907, EC 1.1.1.363). Catalysed by glucose-6-phosphate 1-dehydrogenase: Zw.
2) D-Glucono-1,5-lactone 6-phosphate <=> 6-Phospho-D-gluconate. D-Glucono-1,5-lactone 6-phosphate + H2O <=> 6-Phospho-D-gluconate (R02035, EC 3.1.1.31). Catalysed by 6-phosphogluconolactonase: 135201435.
3) 6-Phospho-D-gluconate <=> D-Ribulose 5-phosphate. 6-Phospho-D-gluconate + NADP+ <=> D-Ribulose 5-phosphate + CO2 + NADPH + H+ (R01528, EC 1.1.1.44). Catalysed by 6-phosphogluconate dehydrogenase: Pgd (135214489). Alternatively: 6-Phospho-D-gluconate + NAD+ <=> D-Ribulose 5-phosphate + CO2 + NADH + H+ (R10221, EC 1.1.1.343). Catalysed by 6-phosphogluconate dehydrogenase: Pgd.
4) D-Ribulose 5-phosphate <=> D-Xylulose 5-phosphate (R01529, EC 5.1.3.1). Catalysed by ribulose-phosphate 3-epimerase: 135200822.
5) From the product of step 3: D-Ribulose 5-phosphate <=> D-Ribose 5-phosphate. D-Ribose 5-phosphate <=> D-Ribulose 5-phosphate (R01056, EC 5.3.1.6). Catalysed by ribose 5-phosphate isomerase A: 135225260, 135225261.
6) D-Ribose 5-phosphate + D-Xylulose 5-phosphate <=> Sedoheptulose 7-phosphate + D-Glyceraldehyde 3-phosphate. Sedoheptulose 7-phosphate + D-Glyceraldehyde 3-phosphate <=> D-Ribose 5-phosphate + D-Xylulose 5-phosphate (R01641, EC 2.2.1.1). Catalysed by transketolase: 135214483.
7) Sedoheptulose 7-phosphate + D-Glyceraldehyde 3-phosphate <=> D-Erythrose 4-phosphate + D-Fructose 6-phosphate (R08575, EC 2.2.1.2). Catalysed by transaldolase: Taldo (135205608).
8) D-Erythrose 4-phosphate + D-Xylulose 5-phosphate <=> D-Fructose 6-phosphate + D-Glyceraldehyde 3-phosphate. D-Fructose 6-phosphate + D-Glyceraldehyde 3-phosphate <=> D-Erythrose 4-phosphate + D-Xylulose 5-phosphate (R01067, EC 2.2.1.1). Catalysed by transketolase: 135214483.
9) D-Fructose 6-phosphate <=> alpha-D-Glucose 6-phosphate. alpha-D-Glucose 6-phosphate <=> D-Fructose 6-phosphate (R13199, EC 5.3.1.9). Catalysed by glucose-6-phosphate isomerase: Pgi (135221906).
10) alpha-D-Glucose 6-phosphate <=> beta-D-Glucose 6-phosphate (R02739, EC 5.1.3.15, 5.3.1.9). Catalysed by glucose-6-phosphate 1-epimerase: 135195046; glucose-6-phosphate isomerase: Pgi.

Reaction sequence 5:
1) alpha-D-Glucose <=> alpha-D-Glucose 6-phosphate. ATP + alpha-D-Glucose <=> ADP + alpha-D-Glucose 6-phosphate (R01786, EC 2.7.1.1). Catalysed by hexokinase: Hex-A (135212682), 135226434. Alternatively: alpha-D-Glucose + ADP <=> alpha-D-Glucose 6-phosphate + AMP (R09085, EC 2.7.1.147). Catalysed by ADP-dependent glucokinase: 135223500.
2) alpha-D-Glucose 6-phosphate <=> D-Fructose 6-phosphate. Reaction R13199 (Pgi), as in step 9 of reaction sequence 4.
3) D-Fructose 6-phosphate <=> D-Fructose 1,6-bisphosphate. ATP + D-Fructose 6-phosphate <=> ADP + D-Fructose 1,6-bisphosphate (R00756, EC 2.7.1.11). Catalysed by 6-phosphofructokinase 1: Pfk (135218461).
4) D-Fructose 1,6-bisphosphate <=> Glycerone phosphate + D-Glyceraldehyde 3-phosphate (R01068, EC 4.1.2.13). Catalysed by fructose-bisphosphate aldolase, class I: 135219850, 135219851, 135220000.
5) Glycerone phosphate <=> D-Glyceraldehyde 3-phosphate. D-Glyceraldehyde 3-phosphate <=> Glycerone phosphate (R01015, EC 5.3.1.1). Catalysed by triosephosphate isomerase (TIM): 135195714, 135195808, 135212757, 135212911, 135221529.
6) D-Glyceraldehyde 3-phosphate <=> 3-Phospho-D-glyceroyl phosphate. D-Glyceraldehyde 3-phosphate + Orthophosphate + NAD+ <=> 3-Phospho-D-glyceroyl phosphate + NADH + H+ (R01061, EC 1.2.1.12). Catalysed by glyceraldehyde 3-phosphate dehydrogenase (phosphorylating): 135195532.
7) 3-Phospho-D-glyceroyl phosphate <=> 3-Phospho-D-glycerate. ATP + 3-Phospho-D-glycerate <=> ADP + 3-Phospho-D-glyceroyl phosphate (R01512, EC 2.7.2.3). Catalysed by phosphoglycerate kinase: 135217261, 135217262.
8) 3-Phospho-D-glycerate <=> 2-Phospho-D-glycerate. 2-Phospho-D-glycerate <=> 3-Phospho-D-glycerate (R01518, EC 5.4.2.11). Catalysed by 2,3-bisphosphoglycerate-dependent phosphoglycerate mutase: 135197782.
9) 2-Phospho-D-glycerate <=> Phosphoenolpyruvate. 2-Phospho-D-glycerate <=> Phosphoenolpyruvate + H2O (R00658, EC 4.2.1.11). Catalysed by enolase 1/2/3: Eno (135217109).
10) Phosphoenolpyruvate <=> Pyruvate. ATP + Pyruvate <=> ADP + Phosphoenolpyruvate (R00200, EC 2.7.1.40). Catalysed by pyruvate kinase: 135195639.

Reaction sequence 6:
1) Dolichyl phosphate D-mannose + [Protein]-L-serine <=> (Man)1 (Ser/Thr)1. Dolichyl phosphate D-mannose + [Protein]-L-serine <=> Dolichyl phosphate + G13027 (R07620, EC 2.4.1.109). Catalysed by dolichyl-phosphate-mannose-protein mannosyltransferase: 135200818, 135200823, 135203414, 135209916, rt (135225932).
2) (Man)1 (Ser/Thr)1 <=> (GlcNAc)1 (Man)1 (Ser/Thr)1. UDP-N-acetyl-D-glucosamine + G13027 <=> UDP + G13087 (R11407, EC 2.4.1.312). Catalysed by protein O-mannose beta-1,4-N-acetylglucosaminyltransferase: 135225181.
3) (GlcNAc)1 (Man)1 (Ser/Thr)1 <=> O-mannose core M3. G13087 + UDP-N-acetyl-D-galactosamine <=> O-mannose core M3 + UDP (R12292, EC 2.4.1.313). Catalysed by beta-1,3-N-acetylgalactosaminyltransferase 2: 135207128.
4) O-mannose core M3 <=> Phospho-core M3. O-mannose core M3 + ATP <=> Phospho-core M3 + ADP (R12293, EC 2.7.1.183). Catalysed by glycoprotein-mannosyl O6-kinase: 135221186.
5) New starting compound: CTP + D-Ribitol 5-phosphate <=> CDP-ribitol. CTP + D-Ribitol 5-phosphate <=> Diphosphate + CDP-ribitol (R02921, EC 2.7.7.40). Catalysed by D-ribitol-5-phosphate cytidylyltransferase: 135210868.
6) CDP-ribitol + Phospho-core M3 <=> (GalNAc)1 (GlcNAc)1 (Man)1 (Rib-ol)1 (P)2 (Ser/Thr)1. Phospho-core M3 + CDP-ribitol <=> G13093 + CMP (R12294, EC 2.7.8.-). Catalysed by fukutin: 135201564.
7) (GalNAc)1 (GlcNAc)1 (Man)1 (Rib-ol)1 (P)2 (Ser/Thr)1 <=> (GalNAc)1 (GlcNAc)1 (Man)1 (Rib-ol)2 (P)3 (Ser/Thr)1. G13093 + CDP-ribitol <=> G13094 + CMP (R12295, EC 2.7.8.-). Catalysed by fukutin-related protein: 135223482.
8) (GalNAc)1 (GlcNAc)1 (Man)1 (Rib-ol)2 (P)3 (Ser/Thr)1 <=> (GalNAc)1 (GlcNAc)1 (Man)1 (Rib-ol)2 (Xyl)1 (P)3 (Ser/Thr)1. UDP-D-xylose + G13094 <=> UDP + G13095 (R12244, EC 2.4.2.61). Catalysed by alpha-dystroglycan beta1,4-xylosyltransferase: 135224339.
9) (GalNAc)1 (GlcNAc)1 (Man)1 (Rib-ol)2 (Xyl)1 (P)3 (Ser/Thr)1 <=> (GalNAc)1 (GlcA)1 (GlcNAc)1 (Man)1 (Rib-ol)2 (Xyl)1 (P)3 (Ser/Thr)1. G13095 + UDP-D-glucuronate <=> G13096 + UDP (R12296, EC 2.4.1.-). Catalysed by beta-1,4-glucuronyltransferase 1: 135214956, 135223851, 135224061, 135226256.
10) (GalNAc)1 (GlcA)1 (GlcNAc)1 (Man)1 (Rib-ol)2 (Xyl)1 (P)3 (Ser/Thr)1 <=> (GalNAc)1 (GlcA)1 (GlcNAc)1 (Man)1 (Rib-ol)2 (Xyl)2 (P)3 (Ser/Thr)1. G13096 + UDP-D-xylose <=> G13097 + UDP (R12297, EC 2.4.2.-). Catalysed by glycosyltransferase-like protein LARGE: 135211372, 135220677.
11) (GalNAc)1 (GlcA)1 (GlcNAc)1 (Man)1 (Rib-ol)2 (Xyl)2 (P)3 (Ser/Thr)1 <=> (GalNAc)1 (GlcA)2 (GlcNAc)1 (Man)1 (Rib-ol)2 (Xyl)2 (P)3 (Ser/Thr)1. G13097 + UDP-D-glucuronate <=> G13098 + UDP (R12298, EC 2.4.1.-). Catalysed by glycosyltransferase-like protein LARGE: 135211372, 135220677.

Reaction sequence 7 (genes listed for only part of it):
1) 5-Phospho-alpha-D-ribose 1-diphosphate + L-Glutamine <=> 5-Phosphoribosylamine. 5-Phosphoribosylamine + Diphosphate + L-Glutamate <=> L-Glutamine + 5-Phospho-alpha-D-ribose 1-diphosphate + H2O (R01072, EC 2.4.2.14). Catalysed by amidophosphoribosyltransferase: 135200144.
2) 5-Phosphoribosylamine <=> 5'-Phosphoribosylglycinamide. ATP + 5-Phosphoribosylamine + Glycine <=> ADP + Orthophosphate + 5'-Phosphoribosylglycinamide (R04144, EC 6.3.4.13). Catalysed by phosphoribosylamine--glycine ligase / phosphoribosylglycinamide formyltransferase / phosphoribosylformylglycinamidine cyclo-ligase: Gart (135203537).
3) 5'-Phosphoribosylglycinamide <=> 5'-Phosphoribosyl-N-formylglycinamide. 10-Formyltetrahydrofolate + 5'-Phosphoribosylglycinamide <=> Tetrahydrofolate + 5'-Phosphoribosyl-N-formylglycinamide (R04325, EC 2.1.2.2). Catalysed by phosphoribosylamine--glycine ligase / phosphoribosylglycinamide formyltransferase / phosphoribosylformylglycinamidine cyclo-ligase: Gart.
4) 5'-Phosphoribosyl-N-formylglycinamide <=> 2-(Formamido)-N1-(5'-phosphoribosyl)acetamidine. ATP + 5'-Phosphoribosyl-N-formylglycinamide + L-Glutamine + H2O <=> ADP + Orthophosphate + 2-(Formamido)-N1-(5'-phosphoribosyl)acetamidine + L-Glutamate (R04463, EC 6.3.5.3). Catalysed by phosphoribosylformylglycinamidine synthase: Pfas (135198173).
5) 2-(Formamido)-N1-(5'-phosphoribosyl)acetamidine <=> Aminoimidazole ribotide. ATP + 2-(Formamido)-N1-(5'-phosphoribosyl)acetamidine <=> ADP + Orthophosphate + Aminoimidazole ribotide (R04208, EC 6.3.3.1). Catalysed by phosphoribosylamine--glycine ligase / phosphoribosylglycinamide formyltransferase / phosphoribosylformylglycinamidine cyclo-ligase: Gart.
6) Aminoimidazole ribotide <=> 5-Carboxyamino-1-(5-phospho-D-ribosyl)imidazole. Reaction R07404. No gene is listed for this step.
7) 5-Carboxyamino-1-(5-phospho-D-ribosyl)imidazole <=> 1-(5-Phospho-D-ribosyl)-5-amino-4-imidazolecarboxylate. Reaction R07405. No gene is listed for this step.
- Alternative to steps 6-7: Aminoimidazole ribotide <=> 1-(5-Phospho-D-ribosyl)-5-amino-4-imidazolecarboxylate. 1-(5-Phospho-D-ribosyl)-5-amino-4-imidazolecarboxylate <=> Aminoimidazole ribotide + CO2 (R04209, EC 4.1.1.21). Catalysed by phosphoribosylaminoimidazole carboxylase / phosphoribosylaminoimidazole-succinocarboxamide synthase: Paics (135200147).
8) 1-(5-Phospho-D-ribosyl)-5-amino-4-imidazolecarboxylate <=> 1-(5'-Phosphoribosyl)-5-amino-4-(N-succinocarboxamide)-imidazole. ATP + 1-(5-Phospho-D-ribosyl)-5-amino-4-imidazolecarboxylate + L-Aspartate <=> ADP + Orthophosphate + 1-(5'-Phosphoribosyl)-5-amino-4-(N-succinocarboxamide)-imidazole (R04591, EC 6.3.2.6). Catalysed by phosphoribosylaminoimidazole carboxylase / phosphoribosylaminoimidazole-succinocarboxamide synthase: Paics.

The pathway described above: Metabolic pathways - Macrobrachium nipponense (oriental river prawn)
KEGG pathway mnz01100
Class: Pathway map
